Model Exported from COBRA Toolbox (emilpaulitz/PCM): MetaCyc:L-isoleucine biosynthesis I (from threonine)
Organism: an organism or community that the file does not name
4 reactions and 3 genes.

reaction | equation | compartment | EC | gene rule | PMID
R05070: (R)-2,3-Dihydroxy-3-methylpentanoate hydro-lyase | (R)-2,3-Dihydroxy-3-methylpentanoate -> H2O, water + (S)-3-Methyl-2-oxopentanoic acid | chloroplast | 4.2.1.9 | ATSus_1_3G33130 | -
R02199_REV: L-Isoleucine:2-oxoglutarate aminotransferase (reversible) | Glutamate + (S)-3-Methyl-2-oxopentanoic acid -> alpha-Ketoglutarate, 2-Oxoglutarate + H+, proton + L-Isoleucine | chloroplast | 2.6.1.42 | ATSus_1_3G45640 | -
R02199: L-Isoleucine:2-oxoglutarate aminotransferase | alpha-Ketoglutarate, 2-Oxoglutarate + H+, proton + L-Isoleucine -> Glutamate + (S)-3-Methyl-2-oxopentanoic acid | chloroplast | 2.6.1.42 | ATSus_1_3G45640 | -
R08648: pyruvate:2-oxobutanoate acetaldehydetransferase (decarboxylating) | Pyruvate + 2 H+, proton + 2-Oxobutanoate -> (S)-2-Aceto-2-hydroxybutanoate + CO2, carbon dioxide | chloroplast | 2.2.1.6 | ATSus_1_3G44540 | -